# Tryptophan metabolism - Chryseobacterium sp. D764
KEGG pathway chrd00380
Organism: Chryseobacterium sp. D764 (Prokaryotes > Bacteria > Bacteroidota > Chryseobacterium)
Derived from the reference map by orthology, which does not show that the pathway is active here.
Only part of this genome's gene assignments is listed here.
Class: Metabolism > Amino acid metabolism

[Reactions]
  3-Hydroxyanthranilate => Cinnavalininate. 2 3-Hydroxyanthranilate + 4 Oxygen <=> Cinnavalininate + 2 Superoxide + 2 Hydrogen peroxide + 2 H+ (R02670, EC 1.11.1.21, 1.11.1.6). Catalysed by catalase: KYG33_05890; catalase-peroxidase: katG (KYG33_10650).
  Indole-3-acetaldehyde => Indole-3-acetate. Indole-3-acetaldehyde + NAD+ + H2O <=> Indole-3-acetate + NADH + H+ (R02678, EC 1.2.1.3). Catalysed by aldehyde dehydrogenase (NAD+): KYG33_05020.
  2-Oxoadipate => Glutaryl-CoA. 2-Oxoadipate + CoA + NAD+ <=> Glutaryl-CoA + CO2 + NADH + H+ (R01933, EC 1.2.1.-). Catalysed by dihydrolipoyl dehydrogenase: lpdA (KYG33_05315), lpdA (KYG33_07435).
  Glutaryl-CoA => Crotonoyl-CoA. Glutaryl-CoA + Electron-transferring flavoprotein <=> Crotonoyl-CoA + Reduced electron-transferring flavoprotein + CO2 (R02488, EC 1.3.8.6). Catalysed by glutaryl-CoA dehydrogenase: KYG33_13535.
  Acetoacetyl-CoA => Acetyl-CoA. 2 Acetyl-CoA <=> CoA + Acetoacetyl-CoA (R00238, EC 2.3.1.9). Catalysed by acetyl-CoA C-acetyltransferase: KYG33_04785.
  5-Hydroxyindoleacetaldehyde => 5-Hydroxyindoleacetate. 5-Hydroxyindoleacetaldehyde + NAD+ + H2O <=> 5-Hydroxyindoleacetate + H+ + NADH (R04903, EC 1.2.1.3). Catalysed by aldehyde dehydrogenase (NAD+): KYG33_05020.
